Cardiolipin Biosynthesis CL(22:6(4Z,7Z,10Z,13Z,16Z,19Z)/18:4(6Z,9Z,12Z,15Z)/22:6(4Z,7Z,10Z,13Z,16Z,19Z)/22:5(4Z,7Z,10Z,13Z,16Z)) (SMP0245219)

Organism: Homo sapiens
Category: Metabolite Pathway / Metabolic

Summary:
Cardiolipin (CL) is an important component of the inner mitochondrial membrane where it constitutes about 20% of the total lipid composition. It is essential for the optimal function of numerous enzymes that are involved in mitochondrial energy metabolism (Wikipedia). Cardiolipin biosynthesis occurs mainly in the mitochondria, but there also exists an alternative synthesis route for CDP-diacylglycerol that takes place in the endoplasmic reticulum. This second route may supplement this pathway. All membrane-localized enzymes are coloured dark green in the image. First, dihydroxyacetone phosphate (or glycerone phosphate) from glycolysis is used by the cytosolic enzyme glycerol-3-phosphate dehydrogenase [NAD(+)] to synthesize sn-glycerol 3-phosphate. Second, the mitochondrial outer membrane enzyme glycerol-3-phosphate acyltransferase esterifies an acyl-group to the sn-1 position of sn-glycerol 3-phosphate to form 1-acyl-sn-glycerol 3-phosphate (lysophosphatidic acid or LPA). Third, the enzyme 1-acyl-sn-glycerol-3-phosphate acyltransferase converts LPA into phosphatidic acid (PA or 1,2-diacyl-sn-glycerol 3-phosphate) by esterifying an acyl-group to the sn-2 position of the glycerol backbone. PA is then transferred to the inner mitochondrial membrane to continue cardiolipin synthesis. Fourth, magnesium-dependent phosphatidate cytidylyltransferase catalyzes the conversion of PA into CDP-diacylglycerol. Fifth, CDP-diacylglycerol--glycerol-3-phosphate 3-phosphatidyltransferase synthesizes phosphatidylglycerophosphate (PGP). Sixth, phosphatidylglycerophosphatase and protein-tyrosine phosphatase dephosphorylates PGP to form phosphatidylglycerol (PG). Last, cardiolipin synthase catalyzes the synthesis of cardiolipin by transferring a phosphatidyl group from a second CDP-diacylglycerol to PG. It requires a divalent metal cation cofactor.

Reactions among these elements:
1. Dihydroxyacetone phosphate + NADH => Glycerol 3-phosphate + NAD; catalyst: Glycerol-3-phosphate dehydrogenase [NAD(+)], cytoplasmic (GPD1)
2. Docosahexaenoyl-CoA + Glycerol 3-phosphate => Coenzyme A + LysoPA(22:6(4Z,7Z,10Z,13Z,16Z,19Z)/0:0); catalyst: Glycerol-3-phosphate acyltransferase (GPAM)

Proteins:
Glycerol-3-phosphate dehydrogenase [NAD(+)], cytoplasmic (GPD1, P21695); 1-Acyl-sn-glycerol-3-phosphate acyltransferase epsilon (AGPAT5, Q9NUQ2); Phosphatidate cytidylyltransferase 2 (CDS2, O95674); CDP-diacylglycerol--glycerol-3-phosphate 3-phosphatidyltransferase, mitochondrial (PGS1, Q32NB8); Phosphatidylglycerophosphatase and protein-tyrosine phosphatase 1 (PTPMT1, Q8WUK0); Cardiolipin synthase (CRLS1, Q9UJA2); Glycerol-3-phosphate acyltransferase

Genes in the diagram:
GPAM

Metabolites:
CDP-DG(22:6(4Z,7Z,10Z,13Z,16Z,19Z)/22:5(4Z,7Z,10Z,13Z,16Z)); Coenzyme A; Cytidine monophosphate; Cytidine triphosphate; Dihydroxyacetone phosphate; Docosahexaenoyl-CoA; Glycerol 3-phosphate; Hydrogen Ion; LysoPA(22:6(4Z,7Z,10Z,13Z,16Z,19Z)/0:0); NAD; NADH; PA(22:6(4Z,7Z,10Z,13Z,16Z,19Z)/18:4(6Z,9Z,12Z,15Z)); PG(16:0/16:0); Phosphate; Pyrophosphate; Stearidonoyl-CoA; Water

References:
PMID 16678169, PMID 21173190, PMID 22409430, PMID 18238778, PMID 24549054, PMID 7772607, PMID 14702039, PMID 17974005